iRHx_blood_KO_ppc.smbl (St659/SodalisFBAEvolution): Transport, Outer Membrane Porin (part 1 of 2)
Organism: an organism or community that the file does not name
258 reactions.
The model file names no subsystems; reactions are grouped by the subsystem or pathway that their identifiers have in BiGG, VMH, KEGG or MetaCyc, so a group may be only a fragment of its pathway.

reaction | equation | compartment | EC | gene rule | PMID
(R)-Propane-1,2-diol transport via diffusion (extracellular to periplasm) | (R)-Propane-1,2-diol [extracellular space] <=> (R)-Propane-1,2-diol [periplasm] | several | - | - | -
(S)-Propane-1,2-diol transport via diffusion (extracellular to periplasm) | (S)-Propane-1,2-diol [extracellular space] <=> (S)-Propane-1,2-diol [periplasm] | several | - | - | -
23cAMP transport via diffusion (extracellular to periplasm) | 2',3'-Cyclic AMP [extracellular space] <=> 2',3'-Cyclic AMP [periplasm] | several | - | - | -
23cCMP transport via diffusion (extracellular to periplasm) | 2',3'-Cyclic CMP [extracellular space] <=> 2',3'-Cyclic CMP [periplasm] | several | - | - | -
23cGMP transport via diffusion (extracellular to periplasm) | 2',3'-Cyclic GMP [extracellular space] <=> 2',3'-Cyclic GMP [periplasm] | several | - | - | -
23cUMP transport via diffusion (extracellular to periplasm) | 2',3'-Cyclic UMP [extracellular space] <=> 2',3'-Cyclic UMP [periplasm] | several | - | - | -
2,3-diaminopropionate transport via diffusion | 2,3-diaminopropionate [extracellular space] <=> 2,3-diaminopropionate [periplasm] | several | - | - | -
Meso-2,6-Diaminoheptanedioate transport via diffusion (extracellular to periplasm) | Meso-2,6-Diaminoheptanedioate [extracellular space] <=> Meso-2,6-Diaminoheptanedioate [periplasm] | several | - | - | -
Dihydroxyphenylacetaldehyde transport via diffusion (extracellular to periplasm) | 3,4-Dihydroxyphenylacetaldehyde [extracellular space] <=> 3,4-Dihydroxyphenylacetaldehyde [periplasm] | several | - | - | -
3AMP transport via diffusion (extracellular to periplasm) | 3 AMP C10H12N5O7P [extracellular space] <=> 3 AMP C10H12N5O7P [periplasm] | several | - | - | -
3CMP transport via diffusion (extracellular to periplasm) | 3 CMP C9H12N3O8P [extracellular space] <=> 3 CMP C9H12N3O8P [periplasm] | several | - | - | -
3GMP transport via diffusion (extracellular to periplasm) | Guanosine 3 phosphate C10H12N5O8P [extracellular space] <=> Guanosine 3 phosphate C10H12N5O8P [periplasm] | several | - | - | -
3-hydroxypropionate transport via diffusion (extracellular to periplasm) | 3-Hydroxypropanoate [extracellular space] <=> 3-Hydroxypropanoate [periplasm] | several | - | - | -
LalaDgluMdap (tripeptide) transport via diffusion (extracellular to periplasm) | L-alanine-D-glutamate-meso-2,6-diaminoheptanedioate [extracellular space] <=> L-alanine-D-glutamate-meso-2,6-diaminoheptanedioate [periplasm] | several | - | - | -
3UMP transport via diffusion (extracellular to periplasm) | 3 UMP C9H11N2O9P [extracellular space] <=> 3 UMP C9H11N2O9P [periplasm] | several | - | - | -
4-hydroxyphenylacetaldehyde transport via diffusion (extracellular to periplasm) | 4-Hydroxyphenylacetaldehyde [extracellular space] <=> 4-Hydroxyphenylacetaldehyde [periplasm] | several | - | - | -
LalaDgluMdapDala (pentapeptide) transport via diffusion (extracellular to periplasm) | L-alanine-D-glutamate-meso-2,6-diaminoheptanedioate-D-alanine [extracellular space] <=> L-alanine-D-glutamate-meso-2,6-diaminoheptanedioate-D-alanine [periplasm] | several | - | - | -
5-Dehydro-D-gluconate transport via diffusion (extracellular to periplasm) | 5-Dehydro-D-gluconate [extracellular space] <=> 5-Dehydro-D-gluconate [periplasm] | several | - | - | -
5-Methylthio-D-ribose transport via proton diffusion (extracellular to periplasm) | 5-Methylthio-D-ribose [extracellular space] <=> 5-Methylthio-D-ribose [periplasm] | several | - | - | -
4-aminobutyrate transport via diffusion (extracellular to periplasm) | 4-Aminobutanoate [extracellular space] <=> 4-Aminobutanoate [periplasm] | several | - | - | -
Acetoacetate transport via diffusion (extracellular to periplasm) | Acetoacetate [extracellular space] <=> Acetoacetate [periplasm] | several | - | - | -
Acetaldehyde transport via diffusion (extracellular to periplasm) | Acetaldehyde [extracellular space] <=> Acetaldehyde [periplasm] | several | - | - | -
N-acetyl-D-galactosamine 1-phosphate transport via diffusion (extracellular to periplasm) | N-Acetyl-D-galactosamine 1-phosphate [extracellular space] <=> N-Acetyl-D-galactosamine 1-phosphate [periplasm] | several | - | - | -
N-acetyl-D-galactosamine transport via diffusion (extracellular to periplasm) | N-Acetyl-D-galactosamine [extracellular space] <=> N-Acetyl-D-galactosamine [periplasm] | several | - | - | -
N-acetyl-D-glucosamine 1-phosphate transport via diffusion (extracellular to periplasm) | N-Acetyl-D-glucosamine 1-phosphate [extracellular space] <=> N-Acetyl-D-glucosamine 1-phosphate [periplasm] | several | - | - | -
N-Acetyl-D-glucosamine transport via diffusion (extracellular to periplasm) | N-Acetyl-D-glucosamine [extracellular space] <=> N-Acetyl-D-glucosamine [periplasm] | several | - | - | -
N-acetyl-D-mannosamine transport via diffusion (extracellular to periplasm) | N-Acetyl-D-mannosamine [extracellular space] <=> N-Acetyl-D-mannosamine [periplasm] | several | - | - | -
N-acetylmuramate transport via diffusion (extracellular to periplasm) | N-Acetylmuramate [extracellular space] => N-Acetylmuramate [periplasm] | several | - | - | -
O-Acetyl-L-serine transport via diffusion (extracellular to periplasm) | O-Acetyl-L-serine [extracellular space] <=> O-Acetyl-L-serine [periplasm] | several | - | - | -
Adenine transport via diffusion (extracellular to periplasm) | Adenine [extracellular space] <=> Adenine [periplasm] | several | - | - | -
Agmatine transport via diffusion (extracellular to periplasm) | Agmatine [extracellular space] <=> Agmatine [periplasm] | several | - | - | -
Alpha-ketoglutarate transport via diffusion (extracellular to periplasm) | 2-Oxoglutarate [extracellular space] <=> 2-Oxoglutarate [periplasm] | several | - | - | -
D-alanyl-D-alanine (DalaDala) transport via diffusion (extracellular to periplasm) | D-Alanyl-D-alanine [extracellular space] <=> D-Alanyl-D-alanine [periplasm] | several | - | - | -
L-alanine transport via diffusion (extracellular to periplasm) | L-Alanine [extracellular space] <=> L-Alanine [periplasm] | several | - | - | -
Allose transport via diffusion (extracellular to periplasm) | D-Allose [extracellular space] <=> D-Allose [periplasm] | several | - | - | -
Allantoin transport via diffusion (extracellular to periplasm) | Allantoin [extracellular space] <=> Allantoin [periplasm] | several | - | - | -
AMP transport via diffusion (extracellular to periplasm) | AMP C10H12N5O7P [extracellular space] <=> AMP C10H12N5O7P [periplasm] | several | - | - | -
GlcNAc-anhMurNAc transport via diffusion (extracellular to periplasm) | N-Acetyl-D-glucosamine(anhydrous)N-Acetylmuramic acid [extracellular space] <=> N-Acetyl-D-glucosamine(anhydrous)N-Acetylmuramic acid [periplasm] | several | - | - | -
L-arabinose transport via diffusion (extracellular to periplasm) | L-Arabinose [extracellular space] <=> L-Arabinose [periplasm] | several | - | - | -
Arbutin transport via diffusion (extracellular to periplasm) | Arbutin C12H16O7 [extracellular space] => Arbutin C12H16O7 [periplasm] | several | - | - | -
L-arginine transport via diffusion (extracellular to periplasm) | L-Arginine [extracellular space] <=> L-Arginine [periplasm] | several | - | - | -
L-ascorbate transport via diffusion (extracellular to periplasm) | L-Ascorbate [extracellular space] <=> L-Ascorbate [periplasm] | several | - | - | -
L-asparagine transport via diffusion (extracellular to periplasm) | L-Asparagine [extracellular space] <=> L-Asparagine [periplasm] | several | - | - | -
Arsenite transport via diffusion (extracellular to periplasm) | Arsenite [extracellular space] <=> Arsenite [periplasm] | several | - | - | -
L-aspartate transport via diffusion (extracellular to periplasm) | L-Aspartate [extracellular space] <=> L-Aspartate [periplasm] | several | - | - | -
Beta-alanine transport via diffusion (extracellular to periplasm) | Beta-Alanine [extracellular space] <=> Beta-Alanine [periplasm] | several | - | - | -
Biotin transport via diffusion (extracellular to periplasm) | Biotin [extracellular space] <=> Biotin [periplasm] | several | - | - | -
Butanesulfonate transport via diffusion (extracellular to periplasm) | Butanesulfonate [extracellular space] <=> Butanesulfonate [periplasm] | several | - | - | -
Butyrate transport via diffusion (extracellular to periplasm) | Butyrate (n-C4:0) [extracellular space] <=> Butyrate (n-C4:0) [periplasm] | several | - | - | -
Calcium (Ca+2) transport via diffusion (extracellular to periplasm) | Calcium [extracellular space] <=> Calcium [periplasm] | several | 3.6.3.8 | - | -
Cadmium (Cd+2) transport via diffusion (extracellular to periplasm) | Cadmium [extracellular space] <=> Cadmium [periplasm] | several | - | - | -
L-Cysteinylglycine transport via diffusion (extracellular to periplasm) | Cys Gly C5H10N2O3S [extracellular space] <=> Cys Gly C5H10N2O3S [periplasm] | several | - | - | -
Choline transport via diffusion (extracellular to periplasm) | Choline C5H14NO [extracellular space] <=> Choline C5H14NO [periplasm] | several | - | - | -
Chitobiose transport via diffusion (extracellular to periplasm) | N,N'-diacetylchitobiose [extracellular space] <=> N,N'-diacetylchitobiose [periplasm] | several | - | - | -
CMP transport via diffusion (extracellular to periplasm) | CMP C9H12N3O8P [extracellular space] <=> CMP C9H12N3O8P [periplasm] | several | - | - | -
CO2 transport via diffusion (extracellular to periplasm) | CO2 [extracellular space] <=> CO2 [periplasm] | several | - | - | -
Cobalt (Co+2) transport via diffusion (extracellular to periplasm) | Co2+ [extracellular space] <=> Co2+ [periplasm] | several | - | - | -
D-carnitine transport via diffusion (extracellular to periplasm) | D-Carnitine [extracellular space] <=> D-Carnitine [periplasm] | several | - | - | -
L-carnitine transport via diffusion (extracellular to periplasm) | L-Carnitine [extracellular space] <=> L-Carnitine [periplasm] | several | - | - | -
Cytosine transport via diffusion (extracellular to periplasm) | Cytosine [extracellular space] <=> Cytosine [periplasm] | several | - | - | -
Copper (Cu+2) transport via diffusion (extracellular to periplasm) | Copper [extracellular space] <=> Copper [periplasm] | several | - | - | -
Cyanide transport via diffusion (extracellular to periplasm) | Hydrogen cyanide [extracellular space] <=> Hydrogen cyanide [periplasm] | several | - | - | -
Cyanate transport via diffusion (extracellular to periplasm) | Cyanate [extracellular space] <=> Cyanate [periplasm] | several | - | - | -
D-cysteine transport via diffusion (extracellular to periplasm) | D-Cysteine [extracellular space] <=> D-Cysteine [periplasm] | several | - | - | -
L-cysteine transport via diffusion (extracellular to periplasm) | L-Cysteine [extracellular space] <=> L-Cysteine [periplasm] | several | - | - | -
Cytidine transport via diffusion (extracellular to periplasm) | Cytidine [extracellular space] <=> Cytidine [periplasm] | several | - | - | -
D-lactate transport via diffusion (extracellular to periplasm) | D-Lactate [extracellular space] <=> D-Lactate [periplasm] | several | - | - | -
D-Alanine transport via diffusion (extracellular to periplasm) | D-Alanine [extracellular space] <=> D-Alanine [periplasm] | several | - | - | -
DAMP transport via diffusion (extracellular to periplasm) | DAMP C10H12N5O6P [extracellular space] <=> DAMP C10H12N5O6P [periplasm] | several | - | - | -
1,5-Diaminopentane transport via diffusion (extracellular to periplasm) | 1,5-Diaminopentane [extracellular space] <=> 1,5-Diaminopentane [periplasm] | several | - | - | -
Decanoate transport via diffusion (extracellular to periplasm) | Decanoate (n-C10:0) [extracellular space] <=> Decanoate (n-C10:0) [periplasm] | several | - | - | -
DCMP transport via diffusion (extracellular to periplasm) | DCMP C9H12N3O7P [extracellular space] <=> DCMP C9H12N3O7P [periplasm] | several | - | - | -
2-dehydro-3-deoxy-D-gluconate transport via diffusion (extracellular to periplasm) | 2-Dehydro-3-deoxy-D-gluconate [extracellular space] <=> 2-Dehydro-3-deoxy-D-gluconate [periplasm] | several | - | - | -
DGMP transport via diffusion (extracellular to periplasm) | DGMP C10H12N5O7P [extracellular space] <=> DGMP C10H12N5O7P [periplasm] | several | - | - | -
Deoxyguanosine transport via diffusion (extracellular to periplasm) | Deoxyguanosine [extracellular space] <=> Deoxyguanosine [periplasm] | several | - | - | -
Dihydroxyacetone transport via diffusion (extracellular to periplasm) | Dihydroxyacetone [extracellular space] <=> Dihydroxyacetone [periplasm] | several | - | - | -
DIMP transport via diffusion (extracellular to periplasm) | DIMP C10H12N4O7P [extracellular space] <=> DIMP C10H12N4O7P [periplasm] | several | - | - | -
Deoxyinosine transport via diffusion (extracellular to periplasm) | Deoxyinosine [extracellular space] <=> Deoxyinosine [periplasm] | several | - | - | -
Dimethyl sulfoxide transport via diffusion (extracellular to periplasm) | Dimethyl sulfoxide [extracellular space] <=> Dimethyl sulfoxide [periplasm] | several | - | - | -
Dimethyl sulfide transport via diffusion (extracellular to periplasm) | Dimethyl sulfide [extracellular space] <=> Dimethyl sulfide [periplasm] | several | - | - | -
Dopamine transport via diffusion (extracellular to periplasm) | Dopamine [extracellular space] <=> Dopamine [periplasm] | several | - | - | -
Doxorubicin transport via diffusion (extracellular to periplasm) | Doxorubicin [extracellular space] <=> Doxorubicin [periplasm] | several | - | - | -
D-serine transport via diffusion (extracellular to periplasm) | D-Serine [extracellular space] <=> D-Serine [periplasm] | several | - | - | -
DTMP transport via diffusion (extracellular to periplasm) | DTMP C10H13N2O8P [extracellular space] <=> DTMP C10H13N2O8P [periplasm] | several | - | - | -
DUMP transport via diffusion (extracellular to periplasm) | DUMP C9H11N2O8P [extracellular space] <=> DUMP C9H11N2O8P [periplasm] | several | - | - | -
Ethanolamine transport via diffusion (extracellular) | Ethanolamine [extracellular space] <=> Ethanolamine [periplasm] | several | - | - | -
Ethanesulfonate transport via diffusion (extracellular to periplasm) | Ethanesulfonate [extracellular space] <=> Ethanesulfonate [periplasm] | several | - | - | -
Ethanol transport via diffusion (extracellular to periplasm) | Ethanol [extracellular space] <=> Ethanol [periplasm] | several | - | - | -
Fructose 6-phosphate transport via diffusion (extracellular to periplasm) | D-Fructose 6-phosphate [extracellular space] <=> D-Fructose 6-phosphate [periplasm] | several | - | - | -
Formaldehyde transport via diffusion (extracellular to periplasm) | Formaldehyde [extracellular space] <=> Formaldehyde [periplasm] | several | - | - | -
Iron (II) transport via diffusion (extracellular to periplasm) | Fe2+ [extracellular space] <=> Fe2+ [periplasm] | several | - | - | -
Iron (III) transport via diffusion (extracellular to periplasm) | Fe3+ [extracellular space] <=> Fe3+ [periplasm] | several | - | - | -
Formate transport via diffusion (extracellular to periplasm) | Formate [extracellular space] <=> Formate [periplasm] | several | - | - | -
Fructoselysine transporter via diffusion (extracellular) | Fructoselysine [extracellular space] <=> Fructoselysine [periplasm] | several | - | - | -
D-fructose transport via diffusion (extracellular to periplasm) | D-Fructose [extracellular space] <=> D-Fructose [periplasm] | several | - | - | -
D-fructuronate transport via diffusion (extracellular) | D-Fructuronate [extracellular space] <=> D-Fructuronate [periplasm] | several | - | - | -
L-fucose transport via diffusion (extracellular to periplasm) | L-Fucose [extracellular space] <=> L-Fucose [periplasm] | several | - | - | -
Fusidic acid transport via diffusion (extracellular to periplasm) | Fusidic acid [extracellular space] <=> Fusidic acid [periplasm] | several | - | - | -
D-glucose 1-phosphate transport via diffusion | D-Glucose 1-phosphate [extracellular space] <=> D-Glucose 1-phosphate [periplasm] | several | - | - | -
Glycero-3-phosphocholine transport via diffusion (extracellular to periplasm) | Sn-Glycero-3-phosphocholine [extracellular space] <=> Sn-Glycero-3-phosphocholine [periplasm] | several | - | - | -
Glycero-3-phosphoethanolamine transport via diffusion (extracellular to periplasm) | Sn-Glycero-3-phosphoethanolamine [extracellular space] <=> Sn-Glycero-3-phosphoethanolamine [periplasm] | several | - | - | -
Glycerophoglycerol transport via diffusion (extracellular to periplasm) | Glycerophosphoglycerol [extracellular space] <=> Glycerophosphoglycerol [periplasm] | several | - | - | -
Glycero-3-phospho-1-inositol transport via diffusion (extracellular to periplasm) | Sn-Glycero-3-phospho-1-inositol [extracellular space] <=> Sn-Glycero-3-phospho-1-inositol [periplasm] | several | - | - | -
Glycerophosphserine transport via diffusion (extracellular to periplasm) | Glycerophosphoserine [extracellular space] <=> Glycerophosphoserine [periplasm] | several | - | - | -
Glucose 6-phosphate transport via diffusion (extracellular to periplasm) | D-Glucose 6-phosphate [extracellular space] <=> D-Glucose 6-phosphate [periplasm] | several | - | - | -
D-galactose 1-phosphate transport via diffusion (extracellular to periplasm) | Alpha-D-Galactose 1-phosphate [extracellular space] <=> Alpha-D-Galactose 1-phosphate [periplasm] | several | - | - | -
Beta D-galactose transport via diffusion (extracellular to periplasm) | Beta D-Galactose [extracellular space] <=> Beta D-Galactose [periplasm] | several | - | - | -
L-galactonate transport via diffusion (extracellular to periplasm) | L-Galactonate [extracellular space] <=> L-Galactonate [periplasm] | several | - | - | -
D-galactonate transport via diffusion (extracellular to periplasm) | D-Galactonate [extracellular space] <=> D-Galactonate [periplasm] | several | - | - | -
D-galactarte transport via diffusion (extracellular to periplasm) | D-Galactarate [extracellular space] <=> D-Galactarate [periplasm] | several | - | - | -
D-galactose transport via diffusion (extracellular to periplasm) | D-Galactose [extracellular space] <=> D-Galactose [periplasm] | several | - | - | -
Galactitol transport via diffusion (extracellular to periplasm) | Galactitol [extracellular space] <=> Galactitol [periplasm] | several | - | - | -
D-galacturonate transport via diffusion (extracellular to periplasm) | D-Galacturonate [extracellular space] <=> D-Galacturonate [periplasm] | several | - | - | -
D-glucosamine 6-phosphate transport via diffusion (extracellular to periplasm) | D-Glucosamine 6-phosphate [extracellular space] <=> D-Glucosamine 6-phosphate [periplasm] | several | - | - | -
D-glucosamine transport via diffusion (extracellular to periplasm) | D-Glucosamine [extracellular space] <=> D-Glucosamine [periplasm] | several | - | - | -
Gamma-butyrobetaine transport via diffusion (extracellular to periplasm) | Gamma-butyrobetaine [extracellular space] <=> Gamma-butyrobetaine [periplasm] | several | - | - | -
GDP transport via diffusion (extracellular to periplasm) | GDP C10H12N5O11P2 [extracellular space] <=> GDP C10H12N5O11P2 [periplasm] | several | - | - | -
D-gluconate transport via diffusion (extracellular to periplasm) | D-Gluconate [extracellular space] <=> D-Gluconate [periplasm] | several | - | - | -
D-glucarate transport via diffusion (extracellular to periplasm) | D-Glucarate [extracellular space] <=> D-Glucarate [periplasm] | several | - | - | -
Glucose transport via diffusion (extracellular to periplasm) | D-Glucose [extracellular space] <=> D-Glucose [periplasm] | several | - | - | -
D-glucuronate 1-phosphate transport via diffusion (extracellular to periplasm) | D-Glucuronate 1-phosphate [extracellular space] <=> D-Glucuronate 1-phosphate [periplasm] | several | - | - | -
D-glucuronat transport via diffusion (extracellular to periplasm) | D-Glucuronate [extracellular space] <=> D-Glucuronate [periplasm] | several | - | - | -
L-glutamine transport via diffusion (extracellular to periplasm) | L-Glutamine [extracellular space] <=> L-Glutamine [periplasm] | several | - | - | -
L-glutamate transport via diffusion (extracellular to periplasm) | L-Glutamate [extracellular space] <=> L-Glutamate [periplasm] | several | - | - | -
Glyceraldehyde transport via diffusion (extracellular to periplasm) | D-Glyceraldehyde [extracellular space] <=> D-Glyceraldehyde [periplasm] | several | - | - | -
Glycine betaine transport via diffusion (extracellular to periplasm) | Glycine betaine [extracellular space] <=> Glycine betaine [periplasm] | several | - | - | -